Cyanoamino acid metabolism in Salmonella paratyphi C (strain RKS4594)
Subsystem of Path2Models BMID000000141924, a genome-scale metabolic model of Salmonella paratyphi C (strain RKS4594). It holds 10 reactions and 16 genes.
The model assigns no subsystems; reactions are grouped by the KEGG pathway of their KEGG reaction, so a group may be only a fragment of its pathway. Arrows are two-way because the pipeline did not curate directions.

- (6R)-5,10-methylenetetrahydrofolate + H2O + glycine <-> L-serine + (6S)-5,6,7,8-tetrahydrofolate in the intracellular. 5,10-Methylenetetrahydrofolate:glycine hydroxymethyltransferase (EC 2.1.2.1), encoded by SPC_1096 or SPC_3115 or MetaCyc_GH9O_373_MONOMER or MetaCyc_GH9O_2587_MONOMER. KEGG R00945.
- H2O + gamma-Glutamyl-beta-cyanoalanine <-> H(+) + 3-cyano-L-alaninate + L-glutamate in the intracellular. (5-Glutamyl)-peptide:amino-acid 5-glutamyltransferase (EC 2.3.2.2), encoded by SPC_3619. KEGG R03970.
- H2O + gamma-glutamyl-beta-aminopropiononitrile <-> β-aminopropionitrile + L-glutamate in the intracellular. gamma-Glutamyl-beta-aminopropiononitrile amidohydrolase (EC 2.3.2.2), encoded by SPC_3619. KEGG R03971.
- H2O + linamarin <-> beta-D-glucose + 2-hydroxy-2-methylpropanenitrile in the intracellular. RXN-5341.c (EC 3.2.1.21), encoded by SPC_1537. KEGG R10040.
- beta-D-glucose + (2R)-2-hydroxy-2-methylbutanenitrile <-> lotaustralin + H2O in the intracellular. RXN-9674.c (EC 3.2.1.21), encoded by SPC_1537. KEGG R10039.
- H2O + dhurrin <-> beta-D-glucose + (S)-4-hydroxymandelonitrile in the intracellular. RXN-9588.c (EC 3.2.1.-, 3.2.1.21), encoded by SPC_1537. KEGG R10035.
- H2O + (R)-amygdalin <-> (R)-prunasin + D-glucopyranose in the intracellular. amygdalin beta-glucosidase (EC 3.2.1.117, 3.2.1.21), encoded by SPC_1537. KEGG R02985.
- H2O + (R)-prunasin <-> mandelonitrile + D-glucopyranose in the intracellular. (R)-Prunasin beta-D-glucohydrolase (EC 3.2.1.118, 3.2.1.21), encoded by SPC_1537. KEGG R02558.
- H(+) + diphosphate(3-) + AMP + L-asparagine zwitterion <-> NH4(+) + ATP + L-aspartate(1-) in the intracellular. L-aspartate:ammonia ligase (AMP-forming) (EC 6.3.1.1, 6.3.5.4), encoded by SPC_3962 or SPC_0689 or SPC_2438 or SPC_3171 or SPC_3672 or MetaCyc_GH9O_2859_MONOMER or MetaCyc_GH9O_4811_MONOMER. KEGG R00483.
- NH4(+) + L-aspartate(1-) <-> L-asparagine zwitterion + H2O in the intracellular. L-Asparagine amidohydrolase (EC 3.5.1.1, 3.5.1.38, 3.5.5.4), encoded by SPC_2438 or SPC_3171 or SPC_3672 or SPC_0689 or SPC_3962 or MetaCyc_GH9O_2047_MONOMER or MetaCyc_GH9O_2647_MONOMER or MetaCyc_GH9O_3861_MONOMER. KEGG R00485.

Genes: SPC_3962, SPC_0689, SPC_2438, SPC_3171, SPC_3672, MetaCyc_GH9O_2859_MONOMER, MetaCyc_GH9O_4811_MONOMER, MetaCyc_GH9O_2047_MONOMER, MetaCyc_GH9O_2647_MONOMER, MetaCyc_GH9O_3861_MONOMER, SPC_1096, SPC_3115, MetaCyc_GH9O_373_MONOMER, MetaCyc_GH9O_2587_MONOMER, SPC_3619, SPC_1537